Cardiolipin Biosynthesis CL(a-13:0/i-21:0/a-21:0/a-25:0) (SMP0048232, PW049138)

Organism: Homo sapiens
Category: Disease

Summary
Cardiolipin (CL) is an important component of the inner mitochondrial membrane where it constitutes about 20% of the total lipid composition. It is essential for the optimal function of numerous enzymes that are involved in mitochondrial energy metabolism. (Wikipedia) Cardiolipin biosynthesis occurs mainly in the mitochondria, but there also exists an alternative synthesis route for CDP-diacylglycerol that takes place in the endoplasmic reticulum. This second route may supplement this pathway. All membrane-localized enzymes are coloured dark green in the image. First, dihydroxyacetone phosphate (or glycerone phosphate) from glycolysis is used by the cytosolic enzyme glycerol-3-phosphate dehydrogenase [NAD(+)] to synthesize sn-glycerol 3-phosphate. Second, the mitochondrial outer membrane enzyme glycerol-3-phosphate acyltransferase esterifies an acyl-group to the sn-1 position of sn-glycerol 3-phosphate to form 1-acyl-sn-glycerol 3-phosphate (lysophosphatidic acid or LPA). Third, the enzyme 1-acyl-sn-glycerol-3-phosphate acyltransferase converts LPA into phosphatidic acid (PA or 1,2-diacyl-sn-glycerol 3-phosphate) by esterifying an acyl-group to the sn-2 position of the glycerol backbone. PA is then transferred to the inner mitochondrial membrane to continue cardiolipin synthesis. Fourth, magnesium-dependent phosphatidate cytidylyltransferase catalyzes the conversion of PA into CDP-diacylglycerol. Fifth, CDP-diacylglycerol--glycerol-3-phosphate 3-phosphatidyltransferase synthesizes phosphatidylglycerophosphate (PGP). Sixth, phosphatidylglycerophosphatase and protein-tyrosine phosphatase dephosphorylates PGP to form phosphatidylglycerol (PG). Last, cardiolipin synthase catalyzes the synthesis of cardiolipin by transferring a phosphatidyl group from a second CDP-diacylglycerol to PG. It requires a divalent metal cation cofactor. Newly synthesized cardiolipins undergo remodeling, a process carried out by the enzyme tafazzin. A mutated tafazzin gene disrupts this post-synthetic remodeling and causes Barth syndrome (BTHS), an X-linked human disease (PMID: 16973164). BTHS patients seem to lack acyl specificity and consequently, many potential cardiolipin species can exist (PMID: 16226238).

Proteins
Phosphatidate cytidylyltransferase 2 (CDS2, O95674); Cardiolipin synthase (CRLS1, Q9UJA2); CDP-diacylglycerol--glycerol-3-phosphate 3-phosphatidyltransferase, mitochondrial (PGS1, Q32NB8); Glycerol-3-phosphate acyltransferase 1, mitochondrial (GPAM, Q9HCL2); Glycerol-3-phosphate dehydrogenase [NAD(+)], cytoplasmic (GPD1, P21695); Phosphatidylglycerophosphatase and protein-tyrosine phosphatase 1 (PTPMT1, Q8WUK0); 1-acyl-sn-glycerol-3-phosphate acyltransferase epsilon (AGPAT5, Q9NUQ2)

Metabolites
Anteisotridecanoyl-CoA; CDP-DG(a-13:0/i-21:0); CDP-DG(a-21:0/a-25:0); CL(a-13:0/i-21:0/a-21:0/a-25:0); Coenzyme A; Cytidine monophosphate; Cytidine triphosphate; Dihydroxyacetone phosphate; Glycerol 3-phosphate; Hydrogen Ion; Isoheneicosanoyl-CoA; LPA(a-13:0/0:0); NAD; NADH; PA(a-13:0/i-21:0); PG(a-13:0/i-21:0); PGP(a-13:0/i-21:0); Phosphate; Pyrophosphate; Water

Reactions
1. NADH + Dihydroxyacetone phosphate + Hydrogen Ion => NAD + Glycerol 3-phosphate; catalysed by Glycerol-3-phosphate dehydrogenase [NAD(+)], cytoplasmic (GPD1)
2. Anteisotridecanoyl-CoA + Glycerol 3-phosphate => Coenzyme A + LPA(a-13:0/0:0); catalysed by Glycerol-3-phosphate acyltransferase 1, mitochondrial (GPAM)
3. Isoheneicosanoyl-CoA + LPA(a-13:0/0:0) => Coenzyme A + PA(a-13:0/i-21:0); catalysed by 1-acyl-sn-glycerol-3-phosphate acyltransferase epsilon (AGPAT5)
4. Cytidine triphosphate + PA(a-13:0/i-21:0) => CDP-DG(a-13:0/i-21:0) + Pyrophosphate; catalysed by Phosphatidate cytidylyltransferase 2 (CDS2); EC 2.7.7.41
5. CDP-DG(a-13:0/i-21:0) + Glycerol 3-phosphate => Cytidine monophosphate + PGP(a-13:0/i-21:0); catalysed by CDP-diacylglycerol--glycerol-3-phosphate 3-phosphatidyltransferase, mitochondrial (PGS1); EC 2.7.8.5
6. PGP(a-13:0/i-21:0) + Water => PG(a-13:0/i-21:0) + Phosphate; catalysed by Phosphatidylglycerophosphatase and protein-tyrosine phosphatase 1 (PTPMT1)
7. PG(a-13:0/i-21:0) + CDP-DG(a-21:0/a-25:0) => Cytidine monophosphate + CL(a-13:0/i-21:0/a-21:0/a-25:0); catalysed by Cardiolipin synthase (CRLS1)

Linked pathways
Glycolysis via Dihydroxyacetone phosphate

References
PMID 16678169, PMID 21173190, PMID 22409430, PMID 18238778, PMID 16460752, PMID 24549054, PMID 7772607, PMID 14702039, PMID 17974005